One subsystem of GCF_964249425.1 (pascalaldo/bigg_models_data), a genome-scale metabolic model of an organism or community that the file does not name: 4 reactions.
The model file names no subsystems; reactions are grouped by the subsystem or pathway that their identifiers have in BiGG, VMH, KEGG or MetaCyc, so a group may be only a fragment of its pathway.

- 3 Hydroxy 4Z decenic acid + ATP + CoA → 3 Hydroxy 4Z decenoyl CoA + AMP + Diphosphate in the cytosol. R 3 Hydroxyacid Acyl CoA Synthetase  C101, no gene assigned.
- 3 Hydroxy 4Z decenoyl CoA ⇌ 2 trans 4 cis decadienoyl CoA + H2O in the cytosol. 3 hydroxyacyl Coa dehydratase   R  3 hydroxy  4Z  decenyl CoA, no gene assigned.
- (R)-Hydroxydecanoyl-CoA ⇌ Trans-Dec-2-enoyl-CoA + H2O in the cytosol. 3 hydroxyacyl Coa dehydratase   3R  3 hydroxydecanoyl CoA, no gene assigned.
- (R)-Hydroxydecanoyl-CoA + H2O → 3 hydroxydecanoic acid + CoA + H+ in the cytosol. R hydroxy acyl CoA thioesterase  C100, no gene assigned.

Subsystem: PHAs Metabolism